Organism: Bos taurus
Category: Metabolic
Propagated by homology from PW040208

## Summary
A triglyceride (TG, triacylglycerol, TAG, or triacylglyceride) is an ester derived from glycerol and three fatty acids. Triglycerides are the main constituents of body fat in humans and other animals, as well as vegetable fat. They are also present in the blood to enable the bidirectional transference of adipose fat and blood glucose from the liver, and are a major component of human skin oils. (Wikipedia) De novo biosynthesis of triglycerides is also known as the phosphatidic acid pathway, and it is mainly associated with the liver and adipose tissue. All membrane-localized enzymes are coloured dark green in the image. First, dihydroxyacetone phosphate (or glycerone phosphate) from glycolysis is used by the cytosolic enzyme glycerol-3-phosphate dehydrogenase [NAD(+)] to synthesize sn-glycerol 3-phosphate. Second, the mitochondrial outer membrane enzyme glycerol-3-phosphate acyltransferase esterifies an acyl-group to the sn-1 position of sn-glycerol 3-phosphate to form 1-acyl-sn-glycerol 3-phosphate (lysophosphatidic acid or LPA). The next three steps are localized to the endoplasmic reticulum membrane. The enzyme 1-acyl-sn-glycerol-3-phosphate acyltransferase converts LPA into phosphatidic acid (1,2-diacyl-sn-glycerol 3-phosphate) by esterifying an acyl-group to the sn-2 position of the glycerol backbone. Next, magnesium-dependent phosphatidate phosphatase catalyzes the conversion of phosphatidic acid into diacylglycerol. Last, the enzyme diacylglycerol O-acyltransferase synthesizes triacylglycerol from diacylglycerol and a fatty acyl-CoA.

## Reactions among these elements
1. Dihydroxyacetone phosphate + NADH => Glycerol 3-phosphate + NAD; catalyst: Glycerol-3-phosphate dehydrogenase [NAD(+)], cytoplasmic (GPD1)
2. Anteisopentacosanoyl-CoA + Glycerol 3-phosphate => Coenzyme A + LysoPA(a-25:0/0:0); catalyst: Glycerol-3-phosphate acyltransferase (GNPAT)
3. LysoPA(a-25:0/0:0) + Isotridecanoyl-CoA => Coenzyme A + PA(a-25:0/i-13:0); catalyst: 1-Acyl-sn-glycerol-3-phosphate acyltransferase (AGPAT1)
4. PA(a-25:0/i-13:0) + Water => DG(a-25:0/i-13:0/0:0) + Phosphate; catalyst: Phosphatidate phosphatase
5. DG(a-25:0/i-13:0/0:0) + Isododecanoyl-CoA => TG(a-25:0/i-13:0/i-12:0) + Coenzyme A; catalyst: Diacylglycerol O-acyltransferase

## Proteins
Glycerol-3-phosphate dehydrogenase [NAD(+)], cytoplasmic (GPD1, Q5EA88)

## Metabolites
Anteisopentacosanoyl-CoA; Coenzyme A; DG(a-25:0/i-13:0/0:0); Dihydroxyacetone phosphate; Glycerol 3-phosphate; Hydrogen Ion; Isododecanoyl-CoA; Isotridecanoyl-CoA; LysoPA(a-25:0/0:0); NAD; NADH; PA(a-25:0/i-13:0); Phosphate; TG(a-25:0/i-13:0/i-12:0); Water

Pathway: De Novo Triacylglycerol Biosynthesis TG(a-25:0/i-13:0/i-12:0) (PW165042)